One subsystem of Photobacterium profundum SS9 SEED model (ModelSEED/ProjectNotebooks), a genome-scale metabolic model of Photobacterium profundum SS9: 3 reactions and 6 genes.

reaction | equation | compartment | EC | gene rule | PMID
(S)-3-Hydroxybutanoyl-CoA:NAD+ oxidoreductase | NAD + (S)-3-Hydroxybutyryl-CoA <-> NADH + H+ + Acetoacetyl-CoA | cytosol | 1.1.1.35 | (peg.1192 and peg.1193 and peg.2294) or (peg.1192 and peg.1193 and peg.3194) | -
(R)-3-Hydroxybutanoyl-CoA:NADP+ oxidoreductase | NADP + (R)-3-Hydroxybutanoyl-CoA <-> NADPH + H+ + Acetoacetyl-CoA | cytosol | 1.1.1.36 | (peg.1958) or (peg.369) | -
(S)-3-Hydroxybutanoyl-CoA 3-epimerase | (S)-3-Hydroxybutyryl-CoA <-> (R)-3-Hydroxybutanoyl-CoA | cytosol | 5.1.2.3 | (peg.2294) or (peg.3194) | -

Genes: peg.1192, peg.1193, peg.2294, peg.3194, peg.1958, peg.369

Subsystem: Acetyl-CoA fermentation to Butyrate